Reactions with no subsystem in Komagataella phaffii GS115 (part 107 of 115)
Subsystem of modelPP_Insulin (edkerk/pcSecYeastSpecies), a genome-scale metabolic model of Komagataella phaffii GS115. It holds 18082 reactions and 849 genes.

17484. PAS_chr2-1_0482 folding into c
   PAS_chr2-1_0482_peptide → PAS_chr2-1_0482_folding  (cytoplasm)

17485. PAS_chr2-1_0482 Misfolding
   PAS_chr2-1_0482_folding → PAS_chr2-1_0482_misfolding  (cytoplasm)

17486. PAS_chr2-1_0482 Misfolding
   PAS_chr2-1_0482_misfolding → PAS_chr2-1_0482_subunit  (cytoplasm)

17487. r_PAS_chr2-1_0482_subunit_degradation
   169 H2O + 169 ATP + PAS_chr2-1_0482_subunit → 169 H+ + 169 Phosphate + 4 L-Glutamine + 6 L-Glutamate + 169 ADP + 4 L-Methionine + 6 L-Serine + 8 L-Alanine + 6 L-Aspartate + 11 Glycine + 8 L-Asparagine + 9 L-Arginine + L-Tryptophan + 7 L-Phenylalanine + 10 L-Lysine + 2 L-Tyrosine + 7 L-Threonine + L-Cysteine + 10 L-Leucine + 4 L-Histidine + 11 L-Valine + 3 L-Proline + 13 L-Isoleucine  (cytoplasm)

17488. PAS_chr2-1_0483 folding into c
   PAS_chr2-1_0483_peptide → PAS_chr2-1_0483_folding  (cytoplasm)

17489. PAS_chr2-1_0483 Misfolding
   PAS_chr2-1_0483_folding → PAS_chr2-1_0483_misfolding  (cytoplasm)

17490. PAS_chr2-1_0483 Misfolding
   PAS_chr2-1_0483_misfolding → PAS_chr2-1_0483_subunit  (cytoplasm)

17491. r_PAS_chr2-1_0483_subunit_degradation
   66 H2O + 66 ATP + PAS_chr2-1_0483_subunit → 66 H+ + 66 Phosphate + 4 L-Glutamine + 66 ADP + 2 L-Methionine + L-Serine + 2 L-Alanine + 2 Glycine + 5 L-Asparagine + 7 L-Arginine + 2 L-Tryptophan + L-Phenylalanine + 10 L-Lysine + L-Tyrosine + 4 L-Threonine + 5 L-Leucine + L-Histidine + L-Valine + 3 L-Proline + L-Isoleucine  (cytoplasm)

17492. PAS_chr2-1_0486 folding into c
   PAS_chr2-1_0486_peptide → PAS_chr2-1_0486_folding  (cytoplasm)

17493. PAS_chr2-1_0486 Misfolding
   PAS_chr2-1_0486_folding → PAS_chr2-1_0486_misfolding  (cytoplasm)

17494. PAS_chr2-1_0486 Misfolding
   PAS_chr2-1_0486_misfolding → PAS_chr2-1_0486_subunit  (cytoplasm)

17495. r_PAS_chr2-1_0486_subunit_degradation
   166 H2O + 166 ATP + PAS_chr2-1_0486_subunit → 166 H+ + 166 Phosphate + 7 L-Glutamine + 6 L-Glutamate + 166 ADP + 2 L-Methionine + 9 L-Serine + 4 L-Alanine + 7 L-Aspartate + 7 Glycine + 5 L-Asparagine + 10 L-Arginine + 2 L-Phenylalanine + 17 L-Lysine + 3 L-Tyrosine + 8 L-Threonine + 5 L-Cysteine + 14 L-Leucine + 2 L-Histidine + 6 L-Valine + 6 L-Proline + 9 L-Isoleucine  (cytoplasm)

17496. PAS_chr2-1_0584 folding into c
   PAS_chr2-1_0584_peptide → PAS_chr2-1_0584_folding  (cytoplasm)

17497. PAS_chr2-1_0584 Misfolding
   PAS_chr2-1_0584_folding → PAS_chr2-1_0584_misfolding  (cytoplasm)

17498. PAS_chr2-1_0584 Misfolding
   PAS_chr2-1_0584_misfolding → PAS_chr2-1_0584_subunit  (cytoplasm)

17499. r_PAS_chr2-1_0584_subunit_degradation
   201 H2O + 201 ATP + PAS_chr2-1_0584_subunit → 201 H+ + 201 Phosphate + 4 L-Glutamine + 5 L-Glutamate + 201 ADP + 3 L-Methionine + 8 L-Serine + 9 L-Alanine + 4 L-Aspartate + 10 Glycine + 7 L-Asparagine + 11 L-Arginine + L-Tryptophan + 8 L-Phenylalanine + 21 L-Lysine + 5 L-Tyrosine + 13 L-Threonine + 2 L-Cysteine + 7 L-Leucine + 6 L-Histidine + 14 L-Valine + 8 L-Proline + 10 L-Isoleucine  (cytoplasm)

17500. PAS_chr2-1_0597 folding into c
   PAS_chr2-1_0597_peptide → PAS_chr2-1_0597_folding  (cytoplasm)

17501. PAS_chr2-1_0597 Misfolding
   PAS_chr2-1_0597_folding → PAS_chr2-1_0597_misfolding  (cytoplasm)

17502. PAS_chr2-1_0597 Misfolding
   PAS_chr2-1_0597_misfolding → PAS_chr2-1_0597_subunit  (cytoplasm)

17503. r_PAS_chr2-1_0597_subunit_degradation
   167 H2O + 167 ATP + PAS_chr2-1_0597_subunit → 167 H+ + 167 Phosphate + 3 L-Glutamine + 16 L-Glutamate + 167 ADP + 3 L-Methionine + 8 L-Serine + 6 L-Alanine + 10 L-Aspartate + 9 Glycine + 5 L-Asparagine + 2 L-Arginine + 3 L-Tryptophan + 8 L-Phenylalanine + 14 L-Lysine + L-Tyrosine + 11 L-Threonine + 2 L-Cysteine + 9 L-Leucine + L-Histidine + 7 L-Valine + 4 L-Proline + 8 L-Isoleucine  (cytoplasm)

17504. PAS_chr2-1_0634 folding into c
   PAS_chr2-1_0634_peptide → PAS_chr2-1_0634_folding  (cytoplasm)

17505. PAS_chr2-1_0634 Misfolding
   PAS_chr2-1_0634_folding → PAS_chr2-1_0634_misfolding  (cytoplasm)

17506. PAS_chr2-1_0634 Misfolding
   PAS_chr2-1_0634_misfolding → PAS_chr2-1_0634_subunit  (cytoplasm)

17507. r_PAS_chr2-1_0634_subunit_degradation
   106 H2O + 106 ATP + PAS_chr2-1_0634_subunit → 106 H+ + 106 Phosphate + 4 L-Glutamine + 3 L-Glutamate + 106 ADP + 3 L-Methionine + 5 L-Serine + 7 L-Alanine + 3 L-Aspartate + 4 Glycine + L-Asparagine + 3 L-Arginine + 4 L-Phenylalanine + 7 L-Lysine + L-Tyrosine + 9 L-Threonine + 6 L-Cysteine + 7 L-Leucine + 3 L-Histidine + 7 L-Valine + 5 L-Proline + L-Isoleucine  (cytoplasm)

17508. PAS_chr2-1_0656 folding into c
   PAS_chr2-1_0656_peptide → PAS_chr2-1_0656_folding  (cytoplasm)

17509. PAS_chr2-1_0656 Misfolding
   PAS_chr2-1_0656_folding → PAS_chr2-1_0656_misfolding  (cytoplasm)

17510. PAS_chr2-1_0656 Misfolding
   PAS_chr2-1_0656_misfolding → PAS_chr2-1_0656_subunit  (cytoplasm)

17511. r_PAS_chr2-1_0656_subunit_degradation
   1249 H2O + 1249 ATP + PAS_chr2-1_0656_subunit → 1249 H+ + 1249 Phosphate + 39 L-Glutamine + 69 L-Glutamate + 1249 ADP + 13 L-Methionine + 77 L-Serine + 81 L-Alanine + 57 L-Aspartate + 46 Glycine + 49 L-Asparagine + 31 L-Arginine + 5 L-Tryptophan + 40 L-Phenylalanine + 61 L-Lysine + 30 L-Tyrosine + 67 L-Threonine + 10 L-Cysteine + 109 L-Leucine + 18 L-Histidine + 69 L-Valine + 32 L-Proline + 59 L-Isoleucine  (cytoplasm)

17512. PAS_chr2-1_0658 folding into c
   PAS_chr2-1_0658_peptide → PAS_chr2-1_0658_folding  (cytoplasm)

17513. PAS_chr2-1_0658 Misfolding
   PAS_chr2-1_0658_folding → PAS_chr2-1_0658_misfolding  (cytoplasm)

17514. PAS_chr2-1_0658 Misfolding
   PAS_chr2-1_0658_misfolding → PAS_chr2-1_0658_subunit  (cytoplasm)

17515. r_PAS_chr2-1_0658_subunit_degradation
   265 H2O + 265 ATP + PAS_chr2-1_0658_subunit → 265 H+ + 265 Phosphate + 8 L-Glutamine + 6 L-Glutamate + 265 ADP + 4 L-Methionine + 14 L-Serine + 8 L-Alanine + 5 L-Aspartate + 14 Glycine + 11 L-Asparagine + 27 L-Arginine + 5 L-Tryptophan + 6 L-Phenylalanine + 24 L-Lysine + 11 L-Tyrosine + 11 L-Threonine + L-Cysteine + 11 L-Leucine + 7 L-Histidine + 15 L-Valine + 7 L-Proline + 10 L-Isoleucine  (cytoplasm)

17516. PAS_chr2-1_0728 folding into c
   PAS_chr2-1_0728_peptide → PAS_chr2-1_0728_folding  (cytoplasm)

17517. PAS_chr2-1_0728 Misfolding
   PAS_chr2-1_0728_folding → PAS_chr2-1_0728_misfolding  (cytoplasm)

17518. PAS_chr2-1_0728 Misfolding
   PAS_chr2-1_0728_misfolding → PAS_chr2-1_0728_subunit  (cytoplasm)

17519. r_PAS_chr2-1_0728_subunit_degradation
   193 H2O + 193 ATP + PAS_chr2-1_0728_subunit → 193 H+ + 193 Phosphate + 5 L-Glutamine + 6 L-Glutamate + 193 ADP + 4 L-Methionine + 10 L-Serine + 12 L-Alanine + 3 L-Aspartate + 18 Glycine + 7 L-Asparagine + 14 L-Arginine + 2 L-Tryptophan + 4 L-Phenylalanine + 13 L-Lysine + 4 L-Tyrosine + 4 L-Threonine + 8 L-Leucine + 8 L-Histidine + 13 L-Valine + 7 L-Proline + 8 L-Isoleucine  (cytoplasm)

17520. PAS_chr2-1_0779 folding into c
   PAS_chr2-1_0779_peptide → PAS_chr2-1_0779_folding  (cytoplasm)

17521. PAS_chr2-1_0779 Misfolding
   PAS_chr2-1_0779_folding → PAS_chr2-1_0779_misfolding  (cytoplasm)

17522. PAS_chr2-1_0779 Misfolding
   PAS_chr2-1_0779_misfolding → PAS_chr2-1_0779_subunit  (cytoplasm)

17523. r_PAS_chr2-1_0779_subunit_degradation
   176 H2O + 176 ATP + PAS_chr2-1_0779_subunit → 176 H+ + 176 Phosphate + 6 L-Glutamine + 10 L-Glutamate + 176 ADP + 3 L-Methionine + 8 L-Serine + 9 L-Alanine + 6 L-Aspartate + 5 Glycine + 5 L-Asparagine + 16 L-Arginine + 3 L-Phenylalanine + 12 L-Lysine + 4 L-Tyrosine + 10 L-Threonine + 15 L-Leucine + 2 L-Histidine + 11 L-Valine + 6 L-Proline + 6 L-Isoleucine  (cytoplasm)

17524. PAS_chr2-1_0783 folding into c
   PAS_chr2-1_0783_peptide → PAS_chr2-1_0783_folding  (cytoplasm)

17525. PAS_chr2-1_0783 Misfolding
   PAS_chr2-1_0783_folding → PAS_chr2-1_0783_misfolding  (cytoplasm)

17526. PAS_chr2-1_0783 Misfolding
   PAS_chr2-1_0783_misfolding → PAS_chr2-1_0783_subunit  (cytoplasm)

17527. r_PAS_chr2-1_0783_subunit_degradation
   198 H2O + 198 ATP + PAS_chr2-1_0783_subunit → 198 H+ + 198 Phosphate + 7 L-Glutamine + 7 L-Glutamate + 198 ADP + 4 L-Methionine + 7 L-Serine + 9 L-Alanine + 8 L-Aspartate + 10 Glycine + 10 L-Asparagine + 17 L-Arginine + 2 L-Tryptophan + 3 L-Phenylalanine + 12 L-Lysine + 5 L-Tyrosine + 11 L-Threonine + L-Cysteine + 14 L-Leucine + 5 L-Histidine + 10 L-Valine + 2 L-Proline + 10 L-Isoleucine  (cytoplasm)

17528. PAS_chr2-2_0054 folding into c
   PAS_chr2-2_0054_peptide → PAS_chr2-2_0054_folding  (cytoplasm)

17529. PAS_chr2-2_0054 Misfolding
   PAS_chr2-2_0054_folding → PAS_chr2-2_0054_misfolding  (cytoplasm)

17530. PAS_chr2-2_0054 Misfolding
   PAS_chr2-2_0054_misfolding → PAS_chr2-2_0054_subunit  (cytoplasm)

17531. r_PAS_chr2-2_0054_subunit_degradation
   288 H2O + 288 ATP + PAS_chr2-2_0054_subunit → 288 H+ + 288 Phosphate + 9 L-Glutamine + 10 L-Glutamate + 288 ADP + 5 L-Methionine + 12 L-Serine + 18 L-Alanine + 12 L-Aspartate + 15 Glycine + 9 L-Asparagine + 23 L-Arginine + 2 L-Tryptophan + 7 L-Phenylalanine + 19 L-Lysine + 11 L-Tyrosine + 6 L-Threonine + 5 L-Cysteine + 16 L-Leucine + 5 L-Histidine + 11 L-Valine + 12 L-Proline + 16 L-Isoleucine  (cytoplasm)

17532. PAS_chr2-2_0073 folding into c
   PAS_chr2-2_0073_peptide → PAS_chr2-2_0073_folding  (cytoplasm)

17533. PAS_chr2-2_0073 Misfolding
   PAS_chr2-2_0073_folding → PAS_chr2-2_0073_misfolding  (cytoplasm)

17534. PAS_chr2-2_0073 Misfolding
   PAS_chr2-2_0073_misfolding → PAS_chr2-2_0073_subunit  (cytoplasm)

17535. r_PAS_chr2-2_0073_subunit_degradation
   266 H2O + 266 ATP + PAS_chr2-2_0073_subunit → 266 H+ + 266 Phosphate + 6 L-Glutamine + 10 L-Glutamate + 266 ADP + 5 L-Methionine + 16 L-Serine + 16 L-Alanine + 14 L-Aspartate + 17 Glycine + 13 L-Asparagine + 8 L-Arginine + L-Tryptophan + 13 L-Phenylalanine + 11 L-Lysine + 8 L-Tyrosine + 11 L-Threonine + 5 L-Cysteine + 18 L-Leucine + L-Histidine + 13 L-Valine + 7 L-Proline + 13 L-Isoleucine  (cytoplasm)

17536. PAS_chr2-2_0106 folding into c
   PAS_chr2-2_0106_peptide → PAS_chr2-2_0106_folding  (cytoplasm)

17537. PAS_chr2-2_0106 Misfolding
   PAS_chr2-2_0106_folding → PAS_chr2-2_0106_misfolding  (cytoplasm)

17538. PAS_chr2-2_0106 Misfolding
   PAS_chr2-2_0106_misfolding → PAS_chr2-2_0106_subunit  (cytoplasm)

17539. r_PAS_chr2-2_0106_subunit_degradation
   348 H2O + 348 ATP + PAS_chr2-2_0106_subunit → 348 H+ + 348 Phosphate + 6 L-Glutamine + 19 L-Glutamate + 348 ADP + 5 L-Methionine + 26 L-Serine + 12 L-Alanine + 18 L-Aspartate + 9 Glycine + 9 L-Asparagine + 12 L-Arginine + 9 L-Phenylalanine + 33 L-Lysine + 9 L-Tyrosine + 15 L-Threonine + L-Cysteine + 24 L-Leucine + 6 L-Histidine + 13 L-Valine + 17 L-Proline + 26 L-Isoleucine  (cytoplasm)

17540. PAS_chr2-2_0109 folding into c
   PAS_chr2-2_0109_peptide → PAS_chr2-2_0109_folding  (cytoplasm)

17541. PAS_chr2-2_0109 Misfolding
   PAS_chr2-2_0109_folding → PAS_chr2-2_0109_misfolding  (cytoplasm)

17542. PAS_chr2-2_0109 Misfolding
   PAS_chr2-2_0109_misfolding → PAS_chr2-2_0109_subunit  (cytoplasm)

17543. r_PAS_chr2-2_0109_subunit_degradation
   221 H2O + 221 ATP + PAS_chr2-2_0109_subunit → 221 H+ + 221 Phosphate + 9 L-Glutamine + 11 L-Glutamate + 221 ADP + 2 L-Methionine + 15 L-Serine + 19 L-Alanine + 8 L-Aspartate + 8 Glycine + 10 L-Asparagine + 15 L-Arginine + 2 L-Tryptophan + 6 L-Phenylalanine + 13 L-Lysine + 4 L-Tyrosine + 7 L-Threonine + L-Cysteine + 12 L-Leucine + 4 L-Histidine + 6 L-Valine + 8 L-Proline + 11 L-Isoleucine  (cytoplasm)

17544. PAS_chr2-2_0229 folding into c
   PAS_chr2-2_0229_peptide → PAS_chr2-2_0229_folding  (cytoplasm)

17545. PAS_chr2-2_0229 Misfolding
   PAS_chr2-2_0229_folding → PAS_chr2-2_0229_misfolding  (cytoplasm)

17546. PAS_chr2-2_0229 Misfolding
   PAS_chr2-2_0229_misfolding → PAS_chr2-2_0229_subunit  (cytoplasm)

17547. r_PAS_chr2-2_0229_subunit_degradation
   205 H2O + 205 ATP + PAS_chr2-2_0229_subunit → 205 H+ + 205 Phosphate + 3 L-Glutamine + 16 L-Glutamate + 205 ADP + 3 L-Methionine + 17 L-Serine + 6 L-Alanine + 9 L-Aspartate + 9 Glycine + 6 L-Asparagine + 2 L-Arginine + 8 L-Phenylalanine + 19 L-Lysine + 3 L-Tyrosine + 10 L-Threonine + 14 L-Leucine + 2 L-Histidine + 20 L-Valine + 6 L-Proline + 6 L-Isoleucine  (cytoplasm)

17548. PAS_chr2-2_0247 folding into c
   PAS_chr2-2_0247_peptide → PAS_chr2-2_0247_folding  (cytoplasm)

17549. PAS_chr2-2_0247 Misfolding
   PAS_chr2-2_0247_folding → PAS_chr2-2_0247_misfolding  (cytoplasm)

17550. PAS_chr2-2_0247 Misfolding
   PAS_chr2-2_0247_misfolding → PAS_chr2-2_0247_subunit  (cytoplasm)

17551. r_PAS_chr2-2_0247_subunit_degradation
   287 H2O + 287 ATP + PAS_chr2-2_0247_subunit → 287 H+ + 287 Phosphate + 8 L-Glutamine + 13 L-Glutamate + 287 ADP + 7 L-Methionine + 17 L-Serine + 3 L-Alanine + 21 L-Aspartate + 12 Glycine + 5 L-Asparagine + 12 L-Arginine + 3 L-Tryptophan + 13 L-Phenylalanine + 13 L-Lysine + 14 L-Tyrosine + 14 L-Threonine + 6 L-Cysteine + 20 L-Leucine + 5 L-Histidine + 6 L-Valine + 13 L-Proline + 17 L-Isoleucine  (cytoplasm)

17552. PAS_chr2-2_0257 folding into c
   PAS_chr2-2_0257_peptide → PAS_chr2-2_0257_folding  (cytoplasm)

17553. PAS_chr2-2_0257 Misfolding
   PAS_chr2-2_0257_folding → PAS_chr2-2_0257_misfolding  (cytoplasm)

17554. PAS_chr2-2_0257 Misfolding
   PAS_chr2-2_0257_misfolding → PAS_chr2-2_0257_subunit  (cytoplasm)

17555. r_PAS_chr2-2_0257_subunit_degradation
   153 H2O + 153 ATP + PAS_chr2-2_0257_subunit → 153 H+ + 153 Phosphate + 10 L-Glutamine + 5 L-Glutamate + 153 ADP + 5 L-Methionine + 7 L-Serine + 6 L-Alanine + 7 L-Aspartate + 4 Glycine + 5 L-Asparagine + 8 L-Arginine + L-Tryptophan + L-Phenylalanine + 13 L-Lysine + 2 L-Tyrosine + 11 L-Threonine + 6 L-Leucine + 2 L-Histidine + 9 L-Valine + 5 L-Proline + 12 L-Isoleucine  (cytoplasm)

17556. PAS_chr2-2_0326 folding into c
   PAS_chr2-2_0326_peptide → PAS_chr2-2_0326_folding  (cytoplasm)

17557. PAS_chr2-2_0326 Misfolding
   PAS_chr2-2_0326_folding → PAS_chr2-2_0326_misfolding  (cytoplasm)

17558. PAS_chr2-2_0326 Misfolding
   PAS_chr2-2_0326_misfolding → PAS_chr2-2_0326_subunit  (cytoplasm)

17559. r_PAS_chr2-2_0326_subunit_degradation
   140 H2O + 140 ATP + PAS_chr2-2_0326_subunit → 140 H+ + 140 Phosphate + 7 L-Glutamine + 4 L-Glutamate + 140 ADP + 5 L-Methionine + 9 L-Serine + 13 L-Alanine + 5 L-Aspartate + 5 Glycine + L-Asparagine + 6 L-Arginine + L-Tryptophan + 17 L-Lysine + 4 L-Tyrosine + 3 L-Threonine + 7 L-Leucine + 2 L-Histidine + 10 L-Valine + 4 L-Proline + 6 L-Isoleucine  (cytoplasm)

17560. PAS_chr2-2_0341 folding into c
   PAS_chr2-2_0341_peptide → PAS_chr2-2_0341_folding  (cytoplasm)

17561. PAS_chr2-2_0341 Misfolding
   PAS_chr2-2_0341_folding → PAS_chr2-2_0341_misfolding  (cytoplasm)

17562. PAS_chr2-2_0341 Misfolding
   PAS_chr2-2_0341_misfolding → PAS_chr2-2_0341_subunit  (cytoplasm)

17563. r_PAS_chr2-2_0341_subunit_degradation
   404 H2O + 404 ATP + PAS_chr2-2_0341_subunit → 404 H+ + 404 Phosphate + 18 L-Glutamine + 20 L-Glutamate + 404 ADP + 14 L-Methionine + 24 L-Serine + 15 L-Alanine + 18 L-Aspartate + 25 Glycine + 16 L-Asparagine + 15 L-Arginine + 3 L-Tryptophan + 6 L-Phenylalanine + 17 L-Lysine + 8 L-Tyrosine + 15 L-Threonine + L-Cysteine + 34 L-Leucine + 9 L-Histidine + 27 L-Valine + 9 L-Proline + 18 L-Isoleucine  (cytoplasm)

17564. PAS_chr2-2_0412 folding into c
   PAS_chr2-2_0412_peptide → PAS_chr2-2_0412_folding  (cytoplasm)

17565. PAS_chr2-2_0412 Misfolding
   PAS_chr2-2_0412_folding → PAS_chr2-2_0412_misfolding  (cytoplasm)

17566. PAS_chr2-2_0412 Misfolding
   PAS_chr2-2_0412_misfolding → PAS_chr2-2_0412_subunit  (cytoplasm)

17567. r_PAS_chr2-2_0412_subunit_degradation
   258 H2O + 258 ATP + PAS_chr2-2_0412_subunit → 258 H+ + 258 Phosphate + 10 L-Glutamine + 20 L-Glutamate + 258 ADP + 7 L-Methionine + 11 L-Serine + 16 L-Alanine + 7 L-Aspartate + 5 Glycine + 10 L-Asparagine + 22 L-Arginine + L-Tryptophan + 9 L-Phenylalanine + 26 L-Lysine + 4 L-Tyrosine + 9 L-Threonine + 4 L-Cysteine + 15 L-Leucine + 3 L-Histidine + 10 L-Valine + 4 L-Proline + 7 L-Isoleucine  (cytoplasm)

17568. PAS_chr2-2_0476 folding into c
   PAS_chr2-2_0476_peptide → PAS_chr2-2_0476_folding  (cytoplasm)

17569. PAS_chr2-2_0476 Misfolding
   PAS_chr2-2_0476_folding → PAS_chr2-2_0476_misfolding  (cytoplasm)

17570. PAS_chr2-2_0476 Misfolding
   PAS_chr2-2_0476_misfolding → PAS_chr2-2_0476_subunit  (cytoplasm)

17571. r_PAS_chr2-2_0476_subunit_degradation
   534 H2O + 534 ATP + PAS_chr2-2_0476_subunit → 534 H+ + 534 Phosphate + 7 L-Glutamine + 60 L-Glutamate + 534 ADP + 4 L-Methionine + 29 L-Serine + 18 L-Alanine + 48 L-Aspartate + 29 Glycine + 11 L-Asparagine + 7 L-Arginine + L-Tryptophan + 11 L-Phenylalanine + 52 L-Lysine + 10 L-Tyrosine + 20 L-Threonine + L-Cysteine + 27 L-Leucine + 2 L-Histidine + 25 L-Valine + 25 L-Proline + 25 L-Isoleucine  (cytoplasm)

17572. PAS_chr3_0038 folding into c
   PAS_chr3_0038_peptide → PAS_chr3_0038_folding  (cytoplasm)

17573. PAS_chr3_0038 Misfolding
   PAS_chr3_0038_folding → PAS_chr3_0038_misfolding  (cytoplasm)

17574. PAS_chr3_0038 Misfolding
   PAS_chr3_0038_misfolding → PAS_chr3_0038_subunit  (cytoplasm)

17575. r_PAS_chr3_0038_subunit_degradation
   390 H2O + 390 ATP + PAS_chr3_0038_subunit → 390 H+ + 390 Phosphate + 19 L-Glutamine + 36 L-Glutamate + 390 ADP + 6 L-Methionine + 20 L-Serine + 12 L-Alanine + 12 L-Aspartate + 11 Glycine + 14 L-Asparagine + 20 L-Arginine + L-Tryptophan + 10 L-Phenylalanine + 28 L-Lysine + 5 L-Tyrosine + 10 L-Threonine + L-Cysteine + 31 L-Leucine + 5 L-Histidine + 26 L-Valine + 14 L-Proline + 20 L-Isoleucine  (cytoplasm)

17576. PAS_chr3_0054 folding into c
   PAS_chr3_0054_peptide → PAS_chr3_0054_folding  (cytoplasm)

17577. PAS_chr3_0054 Misfolding
   PAS_chr3_0054_folding → PAS_chr3_0054_misfolding  (cytoplasm)

17578. PAS_chr3_0054 Misfolding
   PAS_chr3_0054_misfolding → PAS_chr3_0054_subunit  (cytoplasm)

17579. r_PAS_chr3_0054_subunit_degradation
   235 H2O + 235 ATP + PAS_chr3_0054_subunit → 235 H+ + 235 Phosphate + 7 L-Glutamine + 13 L-Glutamate + 235 ADP + 5 L-Methionine + 11 L-Serine + 9 L-Alanine + 7 L-Aspartate + 6 Glycine + 4 L-Asparagine + 18 L-Arginine + 2 L-Tryptophan + 8 L-Phenylalanine + 16 L-Lysine + 11 L-Tyrosine + 13 L-Threonine + 12 L-Leucine + 5 L-Histidine + 15 L-Valine + 10 L-Proline + 10 L-Isoleucine  (cytoplasm)

17580. PAS_chr3_0091 folding into c
   PAS_chr3_0091_peptide → PAS_chr3_0091_folding  (cytoplasm)

17581. PAS_chr3_0091 Misfolding
   PAS_chr3_0091_folding → PAS_chr3_0091_misfolding  (cytoplasm)

17582. PAS_chr3_0091 Misfolding
   PAS_chr3_0091_misfolding → PAS_chr3_0091_subunit  (cytoplasm)

17583. r_PAS_chr3_0091_subunit_degradation
   265 H2O + 265 ATP + PAS_chr3_0091_subunit → 265 H+ + 265 Phosphate + 9 L-Glutamine + 15 L-Glutamate + 265 ADP + 4 L-Methionine + 10 L-Serine + 28 L-Alanine + 5 L-Aspartate + 10 Glycine + 9 L-Asparagine + 29 L-Arginine + 2 L-Tryptophan + 3 L-Phenylalanine + 24 L-Lysine + 5 L-Tyrosine + 9 L-Threonine + 15 L-Leucine + 7 L-Histidine + 7 L-Valine + 4 L-Proline + 10 L-Isoleucine  (cytoplasm)

17584. PAS_chr3_0117 folding into c
   PAS_chr3_0117_peptide → PAS_chr3_0117_folding  (cytoplasm)

17585. PAS_chr3_0117 Misfolding
   PAS_chr3_0117_folding → PAS_chr3_0117_misfolding  (cytoplasm)

17586. PAS_chr3_0117 Misfolding
   PAS_chr3_0117_misfolding → PAS_chr3_0117_subunit  (cytoplasm)

17587. r_PAS_chr3_0117_subunit_degradation
   1664 H2O + 1664 ATP + PAS_chr3_0117_subunit → 1664 H+ + 1664 Phosphate + 58 L-Glutamine + 103 L-Glutamate + 1664 ADP + 8 L-Methionine + 115 L-Serine + 58 L-Alanine + 93 L-Aspartate + 36 Glycine + 65 L-Asparagine + 60 L-Arginine + 7 L-Tryptophan + 73 L-Phenylalanine + 77 L-Lysine + 52 L-Tyrosine + 75 L-Threonine + 15 L-Cysteine + 140 L-Leucine + 22 L-Histidine + 69 L-Valine + 65 L-Proline + 90 L-Isoleucine  (cytoplasm)

17588. PAS_chr3_0194 folding into c
   PAS_chr3_0194_peptide → PAS_chr3_0194_folding  (cytoplasm)

17589. PAS_chr3_0194 Misfolding
   PAS_chr3_0194_folding → PAS_chr3_0194_misfolding  (cytoplasm)

17590. PAS_chr3_0194 Misfolding
   PAS_chr3_0194_misfolding → PAS_chr3_0194_subunit  (cytoplasm)

17591. r_PAS_chr3_0194_subunit_degradation
   137 H2O + 137 ATP + PAS_chr3_0194_subunit → 137 H+ + 137 Phosphate + 11 L-Glutamine + 2 L-Glutamate + 137 ADP + 2 L-Methionine + 2 L-Serine + 8 L-Alanine + 2 L-Aspartate + 9 Glycine + L-Asparagine + 7 L-Arginine + 5 L-Phenylalanine + 22 L-Lysine + 3 L-Tyrosine + 8 L-Threonine + 5 L-Cysteine + 7 L-Leucine + 4 L-Histidine + 7 L-Valine + L-Proline + L-Isoleucine  (cytoplasm)

17592. PAS_chr3_0202 folding into c
   PAS_chr3_0202_peptide → PAS_chr3_0202_folding  (cytoplasm)

17593. PAS_chr3_0202 Misfolding
   PAS_chr3_0202_folding → PAS_chr3_0202_misfolding  (cytoplasm)

17594. PAS_chr3_0202 Misfolding
   PAS_chr3_0202_misfolding → PAS_chr3_0202_subunit  (cytoplasm)

17595. r_PAS_chr3_0202_subunit_degradation
   633 H2O + 633 ATP + PAS_chr3_0202_subunit → 633 H+ + 633 Phosphate + 24 L-Glutamine + 30 L-Glutamate + 633 ADP + 15 L-Methionine + 31 L-Serine + 30 L-Alanine + 26 L-Aspartate + 30 Glycine + 28 L-Asparagine + 19 L-Arginine + 8 L-Tryptophan + 23 L-Phenylalanine + 44 L-Lysine + 16 L-Tyrosine + 24 L-Threonine + 5 L-Cysteine + 49 L-Leucine + 10 L-Histidine + 23 L-Valine + 27 L-Proline + 26 L-Isoleucine  (cytoplasm)

17596. PAS_chr3_0223 folding into c
   PAS_chr3_0223_peptide → PAS_chr3_0223_folding  (cytoplasm)

17597. PAS_chr3_0223 Misfolding
   PAS_chr3_0223_folding → PAS_chr3_0223_misfolding  (cytoplasm)

17598. PAS_chr3_0223 Misfolding
   PAS_chr3_0223_misfolding → PAS_chr3_0223_subunit  (cytoplasm)

17599. r_PAS_chr3_0223_subunit_degradation
   611 H2O + 611 ATP + PAS_chr3_0223_subunit → 611 H+ + 611 Phosphate + 14 L-Glutamine + 34 L-Glutamate + 611 ADP + 7 L-Methionine + 37 L-Serine + 32 L-Alanine + 30 L-Aspartate + 13 Glycine + 24 L-Asparagine + 30 L-Arginine + L-Tryptophan + 16 L-Phenylalanine + 29 L-Lysine + 22 L-Tyrosine + 27 L-Threonine + 2 L-Cysteine + 63 L-Leucine + 12 L-Histidine + 27 L-Valine + 15 L-Proline + 36 L-Isoleucine  (cytoplasm)

17600. PAS_chr3_0290_Post_translation_PSTA_sec_RAC_complex
   PAS_chr3_0290_peptide → PAS_chr3_0290_translocate_1  (cytoplasm)

17601. PAS_chr3_0290_Post_translation_PSTA_sec_Ssa1_Ydj1_Snl1_complex
   H2O + ATP + PAS_chr3_0290_translocate_1 → H+ + Phosphate + ADP + PAS_chr3_0290_translocate_2  (cytoplasm)

17602. PAS_chr3_0290_Post_translation_PSTA_sec_SEC61SEC63C_complex
   PAS_chr3_0290_translocate_2 → PAS_chr3_0290_translocate_3  (cytoplasm)

17603. PAS_chr3_0290_OG_EROG_Pmt2p_Pmt5p_Pmt1p_Pmt6p_Pmt4p_complex ER O-glycosylation
   3 Dolichyl phosphate D-mannose + PAS_chr3_0290 → 3 Dolichyl phosphate + PAS_chr3_0290_OG_M1  (endoplasmic reticulum)

17604. PAS_chr3_0290_OG_M1_ERNG_NG_OSTC_complex ER N-glycosylation
   (Glc)3(GlcNAc)2(Man)9(PP-Dol)1 + PAS_chr3_0290_OG_M1 → Dolichyl phosphate + PAS_chr3_0290_OG_M1_G3M9  (endoplasmic reticulum)

17605. PAS_chr3_0290_OG_M1_ERNG_FLI_NG_Cwh41p_complex ER Glycan trimming I
   H2O + PAS_chr3_0290_OG_M1_G3M9 → D-Glucose + PAS_chr3_0290_OG_M1_G2M9  (endoplasmic reticulum)

17606. PAS_chr3_0290_OG_M1_ERNG_FLII_NG_Rot2p_complex ER Glycan trimming II
   H2O + PAS_chr3_0290_OG_M1_G2M9 → D-Glucose + PAS_chr3_0290_OG_M1_G1M9  (endoplasmic reticulum)

17607. PAS_chr3_0290_OG_M1_ERNG_FLIII_NG_Rot2p_complex ER Glycan trimming III
   H2O + PAS_chr3_0290_OG_M1_G1M9 → D-Glucose + PAS_chr3_0290_OG_M1_M9  (endoplasmic reticulum)

17608. PAS_chr3_0290_OG_M1_ERNG_FLIV_NG_Mns1p_complex ER demanosylation I
   H2O + PAS_chr3_0290_OG_M1_M9 → D-Mannose + PAS_chr3_0290_OG_M1_M8  (endoplasmic reticulum)

17609. PAS_chr3_0290_OG_M1_M8_COPII_TransM_ERGL1B_sec_Sec12p_Sar1p_Sec23p_Sec24p_Bet1p_Bos1p_complex Pre budding complex forming for soluble proteins
   H2O + GTP + PAS_chr3_0290_OG_M1_M8 → Phosphate + H+ + GDP + PAS_chr3_0290_OG_M1_M8_COP_coated  (endoplasmic reticulum)

17610. PAS_chr3_0290_OG_M1_M8_COPII_TransM_ERGL1B_sec_Sec12p_Sar1p_Shl23p_Lst1p_Bet1p_Bos1p_complex Pre budding complex forming for soluble proteins
   H2O + GTP + PAS_chr3_0290_OG_M1_M8 → Phosphate + H+ + GDP + PAS_chr3_0290_OG_M1_M8_COP_coated  (endoplasmic reticulum)

17611. PAS chr3 0290 OG M1 M9 ERAD misfold sec Kar2p complex
   7 ATP + 7 H2O + PAS_chr3_0290_OG_M1_M9 → 7 ADP + 7 Phosphate + 7 H+ + PAS_chr3_0290_OG_M1_M9_misf  (endoplasmic reticulum)

17612. PAS chr3 0290 OG M1 M9 ERAD2B
   PAS_chr3_0290_OG_M1_M9_misf → PAS_chr3_0290_OG_M1_M9_misf_G1  (endoplasmic reticulum)

17613. PAS_chr3_0290_OG_M1_M9_ER demanosylation_s_ERAD3A_sec_Mns1p_complex
   H2O + PAS_chr3_0290_OG_M1_M9_misf_G1 → D-Mannose + PAS_chr3_0290_OG_M1_M9_misf_G2  (endoplasmic reticulum)

17614. PAS_chr3_0290_OG_M1_M9_ERNG_FL_NG_Htm1p_Pdi1P complex ER demanosylation
   H2O + PAS_chr3_0290_OG_M1_M9_misf_G2 → D-Mannose + PAS_chr3_0290_OG_M1_M9_misf_G3  (endoplasmic reticulum)

17615. PAS chr3 0290 OG M1 M9 GPImisfoldII
   PAS_chr3_0290_OG_M1_M9_misf_G3 → PAS_chr3_0290_OG_M1_M9_misf_G4  (endoplasmic reticulum)

17616. PAS_chr3_0290_OG_M1_M9_Survaliancecplx formation of misfoled protein_Yos9p_Hrd3p_Hrd1p_Usa1p_Der1p
   PAS_chr3_0290_OG_M1_M9_misf_G4 → PAS_chr3_0290_OG_M1_M9_misf_G5  (endoplasmic reticulum)

17617. PAS chr3 0290 OG M1 M9 cycle accumulation
   PAS_chr3_0290_OG_M1_M9_misf → PAS_chr3_0290_OG_M1_M9_misf2  (endoplasmic reticulum)

17618. PAS chr3 0290 OG M1 M9 cycle accumulation sec acc kar2p complex
   70 ATP + 70 H2O + PAS_chr3_0290_OG_M1_M9_misf2 → 70 ADP + 70 Phosphate + 70 H+ + PAS_chr3_0290_OG_M1_M9_misfolding_acc  (endoplasmic reticulum)

17619. PAS_chr3_0335 folding into c
   PAS_chr3_0335_peptide → PAS_chr3_0335_folding  (cytoplasm)

17620. PAS_chr3_0335 Misfolding
   PAS_chr3_0335_folding → PAS_chr3_0335_misfolding  (cytoplasm)

17621. PAS_chr3_0335 Misfolding
   PAS_chr3_0335_misfolding → PAS_chr3_0335_subunit  (cytoplasm)

17622. r_PAS_chr3_0335_subunit_degradation
   119 H2O + 119 ATP + PAS_chr3_0335_subunit → 119 H+ + 119 Phosphate + 4 L-Glutamine + 3 L-Glutamate + 119 ADP + 3 L-Methionine + 6 L-Serine + 13 L-Alanine + L-Aspartate + 8 Glycine + 8 L-Arginine + L-Tryptophan + L-Phenylalanine + 14 L-Lysine + 4 L-Tyrosine + 9 L-Threonine + 5 L-Cysteine + 3 L-Leucine + L-Histidine + 6 L-Valine + 3 L-Isoleucine  (cytoplasm)

17623. PAS_chr3_0432 folding into c
   PAS_chr3_0432_peptide → PAS_chr3_0432_folding  (cytoplasm)

17624. PAS_chr3_0432 Misfolding
   PAS_chr3_0432_folding → PAS_chr3_0432_misfolding  (cytoplasm)

17625. PAS_chr3_0432 Misfolding
   PAS_chr3_0432_misfolding → PAS_chr3_0432_subunit  (cytoplasm)

17626. r_PAS_chr3_0432_subunit_degradation
   1886 H2O + 1886 ATP + PAS_chr3_0432_subunit → 1886 H+ + 1886 Phosphate + 73 L-Glutamine + 113 L-Glutamate + 1886 ADP + 22 L-Methionine + 105 L-Serine + 73 L-Alanine + 77 L-Aspartate + 83 Glycine + 74 L-Asparagine + 70 L-Arginine + 13 L-Tryptophan + 73 L-Phenylalanine + 110 L-Lysine + 52 L-Tyrosine + 78 L-Threonine + 7 L-Cysteine + 127 L-Leucine + 31 L-Histidine + 103 L-Valine + 74 L-Proline + 94 L-Isoleucine  (cytoplasm)

17627. PAS_chr3_0450 folding into c
   PAS_chr3_0450_peptide → PAS_chr3_0450_folding  (cytoplasm)

17628. PAS_chr3_0450 Misfolding
   PAS_chr3_0450_folding → PAS_chr3_0450_misfolding  (cytoplasm)

17629. PAS_chr3_0450 Misfolding
   PAS_chr3_0450_misfolding → PAS_chr3_0450_subunit  (cytoplasm)

17630. r_PAS_chr3_0450_subunit_degradation
   328 H2O + 328 ATP + PAS_chr3_0450_subunit → 328 H+ + 328 Phosphate + 12 L-Glutamine + 20 L-Glutamate + 328 ADP + 3 L-Methionine + 16 L-Serine + 25 L-Alanine + 14 L-Aspartate + 16 Glycine + 11 L-Asparagine + 13 L-Arginine + L-Tryptophan + 6 L-Phenylalanine + 20 L-Lysine + 8 L-Tyrosine + 14 L-Threonine + L-Cysteine + 22 L-Leucine + 3 L-Histidine + 24 L-Valine + 8 L-Proline + 17 L-Isoleucine  (cytoplasm)

17631. PAS_chr3_0457 folding into c
   PAS_chr3_0457_peptide → PAS_chr3_0457_folding  (cytoplasm)

17632. PAS_chr3_0457 Misfolding
   PAS_chr3_0457_folding → PAS_chr3_0457_misfolding  (cytoplasm)

17633. PAS_chr3_0457 Misfolding
   PAS_chr3_0457_misfolding → PAS_chr3_0457_subunit  (cytoplasm)

17634. r_PAS_chr3_0457_subunit_degradation
   521 H2O + 521 ATP + PAS_chr3_0457_subunit → 521 H+ + 521 Phosphate + 14 L-Glutamine + 29 L-Glutamate + 521 ADP + 5 L-Methionine + 25 L-Serine + 29 L-Alanine + 31 L-Aspartate + 22 Glycine + 22 L-Asparagine + 10 L-Arginine + 3 L-Tryptophan + 14 L-Phenylalanine + 38 L-Lysine + 22 L-Tyrosine + 18 L-Threonine + 4 L-Cysteine + 53 L-Leucine + 7 L-Histidine + 18 L-Valine + 11 L-Proline + 27 L-Isoleucine  (cytoplasm)

17635. PAS_chr3_0549 folding into c
   PAS_chr3_0549_peptide → PAS_chr3_0549_folding  (cytoplasm)

17636. PAS_chr3_0549 Misfolding
   PAS_chr3_0549_folding → PAS_chr3_0549_misfolding  (cytoplasm)

17637. PAS_chr3_0549 Misfolding
   PAS_chr3_0549_misfolding → PAS_chr3_0549_subunit  (cytoplasm)

17638. r_PAS_chr3_0549_subunit_degradation
   430 H2O + 430 ATP + PAS_chr3_0549_subunit → 430 H+ + 430 Phosphate + 7 L-Glutamine + 24 L-Glutamate + 430 ADP + 10 L-Methionine + 19 L-Serine + 15 L-Alanine + 25 L-Aspartate + 13 Glycine + 12 L-Asparagine + 19 L-Arginine + 4 L-Tryptophan + 16 L-Phenylalanine + 29 L-Lysine + 23 L-Tyrosine + 13 L-Threonine + 2 L-Cysteine + 34 L-Leucine + 10 L-Histidine + 25 L-Valine + 15 L-Proline + 17 L-Isoleucine  (cytoplasm)

17639. PAS_chr3_0596 folding into c
   PAS_chr3_0596_peptide → PAS_chr3_0596_folding  (cytoplasm)

17640. PAS_chr3_0596 Misfolding
   PAS_chr3_0596_folding → PAS_chr3_0596_misfolding  (cytoplasm)

17641. PAS_chr3_0596 Misfolding
   PAS_chr3_0596_misfolding → PAS_chr3_0596_subunit  (cytoplasm)

17642. r_PAS_chr3_0596_subunit_degradation
   113 H2O + 113 ATP + PAS_chr3_0596_subunit → 113 H+ + 113 Phosphate + 3 L-Glutamine + 6 L-Glutamate + 113 ADP + 2 L-Methionine + 7 L-Serine + 9 L-Alanine + 6 L-Aspartate + 6 Glycine + 8 L-Asparagine + 8 L-Arginine + L-Tryptophan + L-Phenylalanine + 4 L-Lysine + 3 L-Tyrosine + 3 L-Threonine + L-Cysteine + 7 L-Leucine + L-Histidine + 6 L-Valine + L-Proline + 5 L-Isoleucine  (cytoplasm)

17643. PAS_chr3_0672 folding into c
   PAS_chr3_0672_peptide → PAS_chr3_0672_folding  (cytoplasm)

17644. PAS_chr3_0672 Misfolding
   PAS_chr3_0672_folding → PAS_chr3_0672_misfolding  (cytoplasm)

17645. PAS_chr3_0672 Misfolding
   PAS_chr3_0672_misfolding → PAS_chr3_0672_subunit  (cytoplasm)

17646. r_PAS_chr3_0672_subunit_degradation
   1077 H2O + 1077 ATP + PAS_chr3_0672_subunit → 1077 H+ + 1077 Phosphate + 32 L-Glutamine + 64 L-Glutamate + 1077 ADP + 20 L-Methionine + 60 L-Serine + 46 L-Alanine + 50 L-Aspartate + 40 Glycine + 40 L-Asparagine + 45 L-Arginine + 5 L-Tryptophan + 27 L-Phenylalanine + 68 L-Lysine + 20 L-Tyrosine + 45 L-Threonine + 7 L-Cysteine + 90 L-Leucine + 11 L-Histidine + 61 L-Valine + 41 L-Proline + 58 L-Isoleucine  (cytoplasm)

17647. PAS_chr3_0699 folding into c
   PAS_chr3_0699_peptide → PAS_chr3_0699_folding  (cytoplasm)

17648. PAS_chr3_0699 Misfolding
   PAS_chr3_0699_folding → PAS_chr3_0699_misfolding  (cytoplasm)

17649. PAS_chr3_0699 Misfolding
   PAS_chr3_0699_misfolding → PAS_chr3_0699_subunit  (cytoplasm)

17650. r_PAS_chr3_0699_subunit_degradation
   334 H2O + 334 ATP + PAS_chr3_0699_subunit → 334 H+ + 334 Phosphate + 11 L-Glutamine + 23 L-Glutamate + 334 ADP + 3 L-Methionine + 17 L-Serine + 20 L-Alanine + 21 L-Aspartate + 24 Glycine + 11 L-Asparagine + 13 L-Arginine + 2 L-Tryptophan + 8 L-Phenylalanine + 15 L-Lysine + 11 L-Tyrosine + 7 L-Threonine + 3 L-Cysteine + 14 L-Leucine + 5 L-Histidine + 21 L-Valine + 8 L-Proline + 21 L-Isoleucine  (cytoplasm)

17651. PAS_chr3_0710 folding into c
   PAS_chr3_0710_peptide → PAS_chr3_0710_folding  (cytoplasm)

17652. PAS_chr3_0710 Misfolding
   PAS_chr3_0710_folding → PAS_chr3_0710_misfolding  (cytoplasm)

17653. PAS_chr3_0710 Misfolding
   PAS_chr3_0710_misfolding → PAS_chr3_0710_subunit  (cytoplasm)

17654. r_PAS_chr3_0710_subunit_degradation
   191 H2O + 191 ATP + PAS_chr3_0710_subunit → 191 H+ + 191 Phosphate + 3 L-Glutamine + 4 L-Glutamate + 191 ADP + 3 L-Methionine + 13 L-Serine + 11 L-Alanine + 12 L-Aspartate + 7 Glycine + 5 L-Asparagine + 3 L-Arginine + 3 L-Tryptophan + 5 L-Phenylalanine + 12 L-Lysine + 7 L-Tyrosine + 8 L-Threonine + 3 L-Cysteine + 12 L-Leucine + 4 L-Histidine + 5 L-Valine + 15 L-Proline + 13 L-Isoleucine  (cytoplasm)

17655. PAS_chr3_0748 folding into c
   PAS_chr3_0748_peptide → PAS_chr3_0748_folding  (cytoplasm)

17656. PAS_chr3_0748 Misfolding
   PAS_chr3_0748_folding → PAS_chr3_0748_misfolding  (cytoplasm)

17657. PAS_chr3_0748 Misfolding
   PAS_chr3_0748_misfolding → PAS_chr3_0748_subunit  (cytoplasm)

17658. r_PAS_chr3_0748_subunit_degradation
   280 H2O + 280 ATP + PAS_chr3_0748_subunit → 280 H+ + 280 Phosphate + 6 L-Glutamine + 10 L-Glutamate + 280 ADP + 5 L-Methionine + 15 L-Serine + 21 L-Alanine + 12 L-Aspartate + 22 Glycine + 11 L-Asparagine + 6 L-Arginine + 2 L-Tryptophan + 6 L-Phenylalanine + 14 L-Lysine + 11 L-Tyrosine + 16 L-Threonine + 5 L-Cysteine + 12 L-Leucine + 5 L-Histidine + 16 L-Valine + 4 L-Proline + 18 L-Isoleucine  (cytoplasm)

17659. PAS_chr3_0762 folding into c
   PAS_chr3_0762_peptide → PAS_chr3_0762_folding  (cytoplasm)

17660. PAS_chr3_0762 Misfolding
   PAS_chr3_0762_folding → PAS_chr3_0762_misfolding  (cytoplasm)

17661. PAS_chr3_0762 Misfolding
   PAS_chr3_0762_misfolding → PAS_chr3_0762_subunit  (cytoplasm)

17662. r_PAS_chr3_0762_subunit_degradation
   287 H2O + 287 ATP + PAS_chr3_0762_subunit → 287 H+ + 287 Phosphate + 10 L-Glutamine + 17 L-Glutamate + 287 ADP + 4 L-Methionine + 15 L-Serine + 24 L-Alanine + 10 L-Aspartate + 9 Glycine + 11 L-Asparagine + 17 L-Arginine + L-Tryptophan + 5 L-Phenylalanine + 16 L-Lysine + 5 L-Tyrosine + 11 L-Threonine + 2 L-Cysteine + 17 L-Leucine + 3 L-Histidine + 21 L-Valine + 6 L-Proline + 18 L-Isoleucine  (cytoplasm)

17663. PAS_chr3_0776 folding into c
   PAS_chr3_0776_peptide → PAS_chr3_0776_folding  (cytoplasm)

17664. PAS_chr3_0776 Misfolding
   PAS_chr3_0776_folding → PAS_chr3_0776_misfolding  (cytoplasm)

17665. PAS_chr3_0776 Misfolding
   PAS_chr3_0776_misfolding → PAS_chr3_0776_subunit  (cytoplasm)

17666. r_PAS_chr3_0776_subunit_degradation
   2741 H2O + 2741 ATP + PAS_chr3_0776_subunit → 2741 H+ + 2741 Phosphate + 74 L-Glutamine + 137 L-Glutamate + 2741 ADP + 33 L-Methionine + 205 L-Serine + 88 L-Alanine + 123 L-Aspartate + 72 Glycine + 125 L-Asparagine + 61 L-Arginine + 20 L-Tryptophan + 114 L-Phenylalanine + 155 L-Lysine + 89 L-Tyrosine + 106 L-Threonine + 25 L-Cysteine + 263 L-Leucine + 53 L-Histidine + 114 L-Valine + 85 L-Proline + 168 L-Isoleucine  (cytoplasm)

17667. PAS_chr3_0898 folding into c
   PAS_chr3_0898_peptide → PAS_chr3_0898_folding  (cytoplasm)

17668. PAS_chr3_0898 Misfolding
   PAS_chr3_0898_folding → PAS_chr3_0898_misfolding  (cytoplasm)

17669. PAS_chr3_0898 Misfolding
   PAS_chr3_0898_misfolding → PAS_chr3_0898_subunit  (cytoplasm)

17670. r_PAS_chr3_0898_subunit_degradation
   1189 H2O + 1189 ATP + PAS_chr3_0898_subunit → 1189 H+ + 1189 Phosphate + 35 L-Glutamine + 87 L-Glutamate + 1189 ADP + 22 L-Methionine + 84 L-Serine + 54 L-Alanine + 58 L-Aspartate + 48 Glycine + 40 L-Asparagine + 26 L-Arginine + 7 L-Tryptophan + 25 L-Phenylalanine + 59 L-Lysine + 29 L-Tyrosine + 51 L-Threonine + 7 L-Cysteine + 127 L-Leucine + 16 L-Histidine + 59 L-Valine + 28 L-Proline + 54 L-Isoleucine  (cytoplasm)

17671. PAS_chr3_1057 folding into c
   PAS_chr3_1057_peptide → PAS_chr3_1057_folding  (cytoplasm)

17672. PAS_chr3_1057 Misfolding
   PAS_chr3_1057_folding → PAS_chr3_1057_misfolding  (cytoplasm)

17673. PAS_chr3_1057 Misfolding
   PAS_chr3_1057_misfolding → PAS_chr3_1057_subunit  (cytoplasm)

17674. r_PAS_chr3_1057_subunit_degradation
   171 H2O + 171 ATP + PAS_chr3_1057_subunit → 171 H+ + 171 Phosphate + 5 L-Glutamine + 6 L-Glutamate + 171 ADP + 3 L-Methionine + 9 L-Serine + 10 L-Alanine + 4 L-Aspartate + 8 Glycine + 6 L-Asparagine + 14 L-Arginine + L-Tryptophan + 3 L-Phenylalanine + 16 L-Lysine + 5 L-Tyrosine + 6 L-Threonine + L-Cysteine + 9 L-Leucine + 7 L-Histidine + 9 L-Valine + 4 L-Proline + 7 L-Isoleucine  (cytoplasm)

17675. PAS_chr3_1069 folding into c
   PAS_chr3_1069_peptide → PAS_chr3_1069_folding  (cytoplasm)

17676. PAS_chr3_1069 Misfolding
   PAS_chr3_1069_folding → PAS_chr3_1069_misfolding  (cytoplasm)

17677. PAS_chr3_1069 Misfolding
   PAS_chr3_1069_misfolding → PAS_chr3_1069_subunit  (cytoplasm)

17678. r_PAS_chr3_1069_subunit_degradation
   565 H2O + 565 ATP + PAS_chr3_1069_subunit → 565 H+ + 565 Phosphate + 22 L-Glutamine + 36 L-Glutamate + 565 ADP + 10 L-Methionine + 47 L-Serine + 27 L-Alanine + 26 L-Aspartate + 10 Glycine + 21 L-Asparagine + 16 L-Arginine + 2 L-Tryptophan + 16 L-Phenylalanine + 40 L-Lysine + 17 L-Tyrosine + 13 L-Threonine + 4 L-Cysteine + 63 L-Leucine + 6 L-Histidine + 21 L-Valine + 7 L-Proline + 32 L-Isoleucine  (cytoplasm)

17679. PAS_chr3_1083 folding into c
   PAS_chr3_1083_peptide → PAS_chr3_1083_folding  (cytoplasm)

17680. PAS_chr3_1083 Misfolding
   PAS_chr3_1083_folding → PAS_chr3_1083_misfolding  (cytoplasm)

17681. PAS_chr3_1083 Misfolding
   PAS_chr3_1083_misfolding → PAS_chr3_1083_subunit  (cytoplasm)

17682. r_PAS_chr3_1083_subunit_degradation
   347 H2O + 347 ATP + PAS_chr3_1083_subunit → 347 H+ + 347 Phosphate + 10 L-Glutamine + 22 L-Glutamate + 347 ADP + 8 L-Methionine + 20 L-Serine + 17 L-Alanine + 22 L-Aspartate + 20 Glycine + 14 L-Asparagine + 13 L-Arginine + 13 L-Phenylalanine + 16 L-Lysine + 3 L-Tyrosine + 14 L-Threonine + 26 L-Leucine + 10 L-Histidine + 13 L-Valine + 10 L-Proline + 17 L-Isoleucine  (cytoplasm)

17683. PAS_chr3_1176 folding into c
   PAS_chr3_1176_peptide → PAS_chr3_1176_folding  (cytoplasm)

17684. PAS_chr3_1176 Misfolding
   PAS_chr3_1176_folding → PAS_chr3_1176_misfolding  (cytoplasm)

17685. PAS_chr3_1176 Misfolding
   PAS_chr3_1176_misfolding → PAS_chr3_1176_subunit  (cytoplasm)

17686. r_PAS_chr3_1176_subunit_degradation
   549 H2O + 549 ATP + PAS_chr3_1176_subunit → 549 H+ + 549 Phosphate + 24 L-Glutamine + 50 L-Glutamate + 549 ADP + 8 L-Methionine + 32 L-Serine + 27 L-Alanine + 56 L-Aspartate + 22 Glycine + 11 L-Asparagine + 20 L-Arginine + 3 L-Tryptophan + 18 L-Phenylalanine + 49 L-Lysine + 15 L-Tyrosine + 7 L-Threonine + 34 L-Leucine + 2 L-Histidine + 12 L-Valine + 16 L-Proline + 18 L-Isoleucine  (cytoplasm)

17687. PAS_chr3_1200 folding into c
   PAS_chr3_1200_peptide → PAS_chr3_1200_folding  (cytoplasm)